Reactions with no subsystem in Mobilibacterium timonense (part 2 of 2)
Subsystem of 1871012.0 (lanl/friendlyNets), a genome-scale metabolic model of Mobilibacterium timonense. It holds 191 reactions and 157 genes.

88. CDP-diacylglycerol synthetase (n-C14:0), EC 2.7.7.41
   CTP + 1,2-ditetradecanoyl-sn-glycerol 3-phosphate → PPi + H+ + CDP-1,2-ditetradecanoylglycerol  (cytosol)
   Genes: MBM6990841.1

89. isohexadecanoyl-phosphatidate cytidylyltransferase, EC 2.7.7.41
   1,2-diisohexadecanoyl-sn-glycerol 3-phosphate + CTP → CDP-1,2-diisohexadecanoylglycerol + PPi + H+  (cytosol)
   Genes: MBM6990841.1

90. Lactose galactohydrolase, EC 3.2.1.108, 3.2.1.23
   LACT + H2O ⇌ D-Glucose + Galactose  (cytosol)
   Genes: MBM6989968.1

91. Amylomaltase (maltohexaose), EC 2.4.1.25
   Maltose + Maltohexaose ⇌ Maltoheptaose + D-Glucose  (cytosol)
   Genes: MBM6990516.1

92. CDP-diacylglycerol synthetase (n-C14:1), EC 2.7.7.41
   1,2-ditetradec-7-enoyl-sn-glycerol 3-phosphate + CTP → CDP-1,2-ditetradec-7-enoylglycerol + PPi + H+  (cytosol)
   Genes: MBM6990841.1

93. biotin-carboxyl-carrier-protein:carbon-dioxide ligase (ADP-forming), EC 6.3.4.14
   H2CO3 + Holo-[carboxylase] + ATP → Carboxybiotin-carboxyl-carrier protein + ADP + Phosphate + H+  (cytosol)
   Genes: MBM6990076.1

94. NAD kinase (dTTP), EC 2.7.1.23
   TTP + NAD → dTDP + NADP + H+  (cytosol)
   Genes: MBM6991099.1

95. methionyl aminopeptidase
   gly-pro-L + H2O → Glycine + L-Proline  (cytosol)
   Genes: MBM6990189.1 or MBM6991583.1 or MBM6990767.1 or MBM6989898.1

96. FACOAL150(anteiso), EC 6.2.1.3
   fa4 + ATP + CoA → fa4coa + PPi + AMP  (cytosol)
   Genes: MBM6990487.1 or MBM6990337.1 or MBM6989852.1 or MBM6989851.1 or MBM6990968.1

97. isotetradecanoyl-phosphatidate cytidylyltransferase, EC 2.7.7.41
   1,2-diisotetradecanoyl-sn-glycerol 3-phosphate + CTP → CDP-1,2-diisotetradecanoylglycerol + PPi + H+  (cytosol)
   Genes: MBM6990841.1

98. lactate oxidation, EC 1.1.2.3
   L-Lactate + Ubiquinone-8 → Ubiquinol-8 + Pyruvate  (cytosol)
   Genes: MBM6990343.1 or MBM6990409.1

99. pyruvate ferredoxin oxidoreductase, EC 1.2.7.1
   Reducedferredoxin + CO2 + Acetyl-CoA + H+ ⇌ Oxidizedferredoxin + CoA + Pyruvate  (cytosol)
   Genes: MBM6991005.1

100. pyruvate carboxylase
   H2O + ATP + CO2 + Pyruvate → ADP + Phosphate + Oxaloacetate + 2 H+  (cytosol)

101. 2-oxoglutarate synthase (rev), EC 1.2.7.3
   Succinyl-CoA + CO2 + H+ + Reducedferredoxin ⇌ CoA + 2-Oxoglutarate + Oxidizedferredoxin  (cytosol)
   Genes: MBM6990239.1

102. 3-(indol-3-yl)pyruvate:ferredoxin oxidoreductase (decarboxylating,CoA-indole-acetylating), EC 1.2.7.8
   Indolepyruvate + CoA + Oxidizedferredoxin ⇌ S-2-(Indol-3-yl)acetyl-CoA + CO2 + Reducedferredoxin  (cytosol)
   Genes: MBM6990631.1 or MBM6990632.1

103. guanylate kinase (GMP:dATP)
   H+ + dATP + GMP ⇌ GDP + dADP  (cytosol)
   Genes: MBM6991359.1

104. RNA transcription
   → RNA transcription  (cytosol)
   Genes: (MBM6990025.1 or MBM6990024.1) and MBM6991513.1 and MBM6991214.1 and MBM6991092.1 and MBM6989904.1 and (MBM6990025.1 or MBM6990024.1) and MBM6990847.1

105. murein D,D-carboxypeptidase (murein5p4p) (periplasm), EC 3.4.16.4
   two linked disacharide pentapeptide and tetrapeptide murein units (uncrosslinked, middle of chain) + H2O ⇌ D-Alanine + two linked disacharide tetrapeptide murein units (uncrosslinked, middle of chain)  (cytosol)
   Genes: MBM6991283.1 or MBM6991386.1

106. myristoyl-lipoteichoic acid synthesis (n=24), unlinked, D-alanine substituted
   24 D-Alanine + Myristoyllipoteichoic acid (n=24), linked, unsubstituted + 24 ATP → Myristoyllipoteichoic acid (n=24), linked, D-alanine substituted + 24 PPi + 24 AMP + 50 H+  (cytosol)
   Genes: MBM6991454.1

107. isopentadecanoyl-lipoteichoic acid synthesis (n=24), unlinked, D-alanine substituted
   Isopentadecanoyllipoteichoic acid (n=24), linked, unsubstituted + 24 ATP + 24 D-Alanine → Isopentadecanoyllipoteichoic acid (n=24), linked, D-alanine substituted + 24 PPi + 24 AMP + 48 H+  (cytosol)
   Genes: MBM6991454.1

108. isotetradecanoyl-lipoteichoic acid synthesis (n=24), unlinked, D-alanine substituted
   Isotetradecanoyllipoteichoic acid (n=24), linked, unsubstituted + 24 ATP + 24 D-Alanine → Isotetradecanoyllipoteichoic acid (n=24), linked, D-alanine substituted + 24 PPi + 24 AMP + 48 H+  (cytosol)
   Genes: MBM6991454.1

109. UDP-N-acetylmuramoyl-L-alanyl-D-gamma-glutamyl-meso-2,6-diaminopimelate-D-alanine L,D-carboxypeptidase
   UDP-N-acetylmuramoyl-L-alanyl-D-gamma-glutamyl-meso-2,6-diaminopimelate-D-alanine + H2O ⇌ UDP-N-acetylmuramoyl-L-alanyl-D-gamma-glutamyl-meso-2-6-diaminopimelate + D-Alanine  (cytosol)
   Genes: MBM6990796.1

110. palmitoyl-lipoteichoic acid synthesis (n=24), unlinked, D-alanine substituted
   24 ATP + 24 D-Alanine + Palmitoyllipoteichoic acid (n=24), linked, unsubstituted → Palmitoyllipoteichoic acid (n=24), linked, D-alanine substituted + 24 PPi + 24 AMP + 48 H+  (cytosol)
   Genes: MBM6991454.1

111. isohexadecanoyl-lipoteichoic acid synthesis (n=24), unlinked, D-alanine substituted
   Isohexadecanoyllipoteichoic acid (n=24), linked, unsubstituted + 24 ATP + 24 D-Alanine → Isohexadecanoyllipoteichoic acid (n=24), linked, D-alanine substituted + 24 PPi + 24 AMP + 48 H+  (cytosol)
   Genes: MBM6991454.1

112. anteisopentadecanoyl-lipoteichoic acid synthesis (n=24), unlinked, D-alanine substituted
   Anteisopentadecanoyllipoteichoic acid (n=24), linked, unsubstituted + 24 ATP + 24 D-Alanine → Anteisopentadecanoyllipoteichoic acid (n=24), linked, D-alanine substituted + 24 PPi + 24 AMP + 47 H+  (cytosol)
   Genes: MBM6991454.1

113. D-alanine-poly(phosphoribitol) ligase, EC 6.1.1.13
   Prenol-45n teichoic acid + 45 ATP + 45 D-Alanine → Prenol-45n teichoic acid-alanine substituted + 45 PPi + 45 AMP + 90 H+  (cytosol)
   Genes: MBM6991456.1 and MBM6991454.1 and (MBM6990364.1 or MBM6991457.1)

114. isoheptadecanoyl-lipoteichoic acid synthesis (n=24), unlinked, D-alanine substituted
   Isoheptadecanoyllipoteichoic acid (n=24), linked, unsubstituted + 24 ATP + 24 D-Alanine → Isoheptadecanoyllipoteichoic acid (n=24), linked, D-alanine substituted + 24 PPi + 24 AMP + 48 H+  (cytosol)
   Genes: MBM6991454.1

115. murein D,D-carboxypeptidase (murein5px4p) (periplasm), EC 3.4.16.4
   two disacharide linked murein units, pentapeptide crosslinked tetrapeptide (A2pm->D-ala) (middle of chain) + H2O ⇌ D-Alanine + two disacharide linked murein units, tetrapeptide corsslinked tetrapeptide (A2pm->D-ala) (middle of chain)  (cytosol)
   Genes: MBM6991283.1 or MBM6991386.1

116. anteisoheptadecanoyl-lipoteichoic acid synthesis (n=24), unlinked, D-alanine substituted
   Anteisoheptadecanoyllipoteichoic acid (n=24), linked, unsubstituted + 24 ATP + 24 D-Alanine → Anteisoheptadecanoyllipoteichoic acid (n=24), linked, D-alanine substituted + 24 PPi + 24 AMP + 48 H+  (cytosol)
   Genes: MBM6991454.1

117. stearoyl-lipoteichoic acid synthesis (n=24), unlinked, D-alanine substituted
   24 ATP + 24 D-Alanine + Stearoyllipoteichoic acid (n=24), linked, unsubstituted → Stearoyllipoteichoic acid (n=24), linked, D-alanine substituted + 24 PPi + 24 AMP + 48 H+  (cytosol)
   Genes: MBM6991454.1

118. murein D,D-endopeptidase (murein4px4p) (periplasm)
   two disacharide linked murein units, tetrapeptide corsslinked tetrapeptide (A2pm->D-ala) (middle of chain) + H2O ⇌ two linked disacharide tetrapeptide murein units (uncrosslinked, middle of chain)  (cytosol)
   Genes: MBM6991283.1 or MBM6991386.1

119. CDP-diacylglycerol synthetase (n-C12:0), EC 2.7.7.41
   1,2-didodecanoyl-sn-glycerol 3-phosphate + CTP → CDP-1,2-didodecanoylglycerol + PPi + H+  (cytosol)
   Genes: MBM6990841.1

120. aldehyde dehydrogenase (aminoacetaldehyde, NAD)
   Aminoacetaldehyde + H2O + NAD → NADH + Glycine + 2 H+  (cytosol)
   Genes: MBM6990463.1 or MBM6990220.1

121. aminopeptidase, EC 3.4.13.18
   Ala-Leu + H2O → L-Alanine + L-Leucine  (cytosol)
   Genes: MBM6990189.1 or MBM6991583.1 or MBM6990767.1 or MBM6989898.1

122. myristoyl-lipoteichoic acid synthesis (n=24), linked, glucose substituted, EC 2.4.1.52
   24 UDP-glucose + Myristoyllipoteichoic acid (n=24), linked, unsubstituted ⇌ Myristoyllipoteichoic acid (n=24), linked, glucose substituted + 24 UDP  (cytosol)
   Genes: MBM6990165.1

123. FACOAL170(anteiso), EC 6.2.1.3
   fa12 + ATP + CoA → fa12coa + PPi + AMP  (cytosol)
   Genes: MBM6990487.1 or MBM6990337.1 or MBM6989852.1 or MBM6989851.1 or MBM6990968.1

124. Protein biosynthesis
   → Protein biosynthesis  (cytosol)
   Genes: MBM6990026.1 or MBM6990246.1 or MBM6990029.1 or (MBM6991062.1 and MBM6989855.1 and MBM6990244.1 and MBM6991526.1 and MBM6990037.1 and MBM6990027.1 and MBM6989879.1 and MBM6991001.1 and MBM6989894.1 and MBM6989892.1 and MBM6990558.1 and MBM6990786.1 and MBM6989889.1 and MBM6990823.1 and MBM6990836.1 and MBM6989901.1 and MBM6989816.1 and MBM6991061.1 and MBM6989883.1 and MBM6990993.1 and MBM6990822.1 and MBM6989880.1 and MBM6989875.1 and MBM6989817.1 and MBM6989876.1 and MBM6991247.1 and MBM6991480.1 and MBM6990761.1 and MBM6989886.1 and MBM6991514.1 and MBM6991503.1 and MBM6991620.1 and MBM6989878.1 and MBM6989888.1 and MBM6991217.1 and MBM6989895.1 and MBM6991253.1 and MBM6989877.1 and MBM6991057.1 and MBM6990032.1 and MBM6991007.1 and MBM6989882.1 and MBM6990898.1 and MBM6990630.1 and MBM6989885.1 and MBM6991343.1 and MBM6990028.1 and MBM6989891.1 and MBM6990048.1 and MBM6989890.1 and MBM6991524.1 and MBM6989900.1 and MBM6990022.1 and MBM6991105.1 and MBM6990862.1 and MBM6989893.1 and MBM6989905.1 and MBM6989903.1 and MBM6990398.1 and MBM6991485.1 and MBM6990986.1 and MBM6990023.1 and MBM6991106.1 and MBM6989902.1 and MBM6989881.1 and MBM6990090.1 and MBM6989884.1 and MBM6991000.1 and MBM6989887.1)

125. polyphosphate kinase, EC 2.7.4.1
   ATP + Phosphate ⇌ ADP + PPi  (cytosol)
   Genes: MBM6990438.1

126. aldehyde dehydrogenase (glyoxylate, NAD)
   Glyoxalate + H2O + NAD ⇌ Oxalate + NADH + 2 H+  (cytosol)
   Genes: MBM6990463.1 or MBM6990220.1

127. CDP-diacylglycerol synthetase (n-C16:1), EC 2.7.7.41
   1,2-dihexadec-9-enoyl-sn-glycerol 3-phosphate + CTP → CDP-1,2-dihexadec-9-enoylglycerol + PPi + H+  (cytosol)
   Genes: MBM6990841.1

128. anteisopentadecanoyl-phosphatidate cytidylyltransferase, EC 2.7.7.41
   1,2-dianteisopentadecanoyl-sn-glycerol 3-phosphate + CTP → PPi + H+ + CDP-1,2-dianteisopentadecanoylglycerol  (cytosol)
   Genes: MBM6990841.1

129. N-Acetyl-D-glucosamine(anhydrous)N-Acetylmuramyl-tripeptide amidase
   N-Acetyl-D-glucosamine(anhydrous)N-Acetylmuramyl-tripeptide + H2O ⇌ L-alanine-D-glutamate-meso-2,6-diaminoheptanedioate + N-Acetyl-D-glucosamine(anhydrous)N-Acetylmuramic acid  (cytosol)
   Genes: MBM6990784.1

130. anhydrous-N-Acetylmuramyl-tripeptide amidase
   1,6-anhydrous-N-Acetylmuramyl-tripeptide + H2O ⇌ 1,6-anhydrous-N-Acetylmuramate + L-alanine-D-glutamate-meso-2,6-diaminoheptanedioate  (cytosol)
   Genes: MBM6990784.1

131. anhydrous-N-Acetylmuramyl-tetrapeptide amidase
   1,6-anhydrous-N-Acetylmuramyl-tetrapeptide + H2O ⇌ L-alanine-D-glutamate-meso-2,6-diaminoheptanedioate-D-alanine + 1,6-anhydrous-N-Acetylmuramate  (cytosol)
   Genes: MBM6990784.1

132. N-Acetyl-D-glucosamine(anhydrous)N-Acetylmuramyl-tetrapeptide amidase
   N-Acetyl-D-glucosamine(anhydrous)N-Acetylmuramyl-tetrapeptide + H2O ⇌ L-alanine-D-glutamate-meso-2,6-diaminoheptanedioate-D-alanine + N-Acetyl-D-glucosamine(anhydrous)N-Acetylmuramic acid  (cytosol)
   Genes: MBM6990784.1

133. Lysophospholipase L2 (2-acylglycerophosphoglycerol, n-C14:1), EC 3.1.1.5
   2-Acyl-sn-glycero-3-phosphoglycerol tetradec-7-enoyl + H2O → H+ + Glycerophosphoglycerol + tetradecenoate  (cytosol)
   Genes: MBM6991103.1 or MBM6990477.1 or MBM6991202.1 or MBM6991408.1

134. 1-Deoxy-D-xylulose kinase, EC 2.7.1.-
   1-Deoxy-D-xylulose + ATP → ADP + H+ + 1-deoxy-D-xylulose5-phosphate  (cytosol)
   Genes: MBM6990593.1 or MBM6990770.1

135. 1-octadec-7-enoyl-sn-glycerol 3-phosphate O-acyltransferase (n-C18:1), EC 2.3.1.51
   Octadecenoyl-ACP + H+ + 1-octadec-11-enoyl-sn-glycerol 3-phosphate → 1,2-dioctadec-11-enoyl-sn-glycerol 3-phosphate + ACP  (cytosol)
   Genes: MBM6991522.1

136. CDP-diacylglycerol synthetase (n-C18:1), EC 2.7.7.41
   CTP + 1,2-dioctadec-11-enoyl-sn-glycerol 3-phosphate → PPi + H+ + CDP-1,2-dioctadec-11-enoylglycerol  (cytosol)
   Genes: MBM6990841.1

137. anteisoheptadecanoyl-phosphatidate cytidylyltransferase, EC 2.7.7.41
   1,2-dianteisoheptadecanoyl-sn-glycerol 3-phosphate + CTP → CDP-1,2-dianteisoheptadecanoylglycerol + PPi + H+  (cytosol)
   Genes: MBM6990841.1

138. Lysophospholipase L2 (2-acylglycerophosphoethanolamine, n-C14:1), EC 3.1.1.5
   2-Acyl-sn-glycero-3-phosphoethanolamine tetradec-7-enoyl + H2O → H+ + Glycerophosphoethanolamine + tetradecenoate  (cytosol)
   Genes: MBM6991103.1 or MBM6990477.1 or MBM6991202.1 or MBM6991408.1

139. FACOAL140(ISO), EC 6.2.1.3
   fa1 + ATP + CoA → fa1coa + PPi + AMP  (cytosol)
   Genes: MBM6990487.1 or MBM6990337.1 or MBM6989852.1 or MBM6989851.1 or MBM6990968.1

140. isotetradecanoyl-lipoteichoic acid synthesis (n=24), linked, glucose substituted, EC 2.4.1.52
   24 UDP-glucose + Isotetradecanoyllipoteichoic acid (n=24), linked, unsubstituted ⇌ Isotetradecanoyllipoteichoic acid (n=24), linked, glucose substituted + 24 UDP  (cytosol)
   Genes: MBM6990165.1

141. CDP-diacylglycerol synthetase (n-C16:0), EC 2.7.7.41
   1,2-dihexadecanoyl-sn-glycerol 3-phosphate + CTP → PPi + H+ + CDP-1,2-dihexadecanoylglycerol  (cytosol)
   Genes: MBM6990841.1

142. PPTT, EC 2.5.1.-, 2.5.1.33
   Isopentenyldiphosphate + pendp → PPi + H+ + all-trans-Hexaprenyl diphosphate  (cytosol)
   Genes: MBM6990080.1

143. trans-hexaprenyltranstransferase, EC 2.5.1.-, 2.5.1.30
   Isopentenyldiphosphate + all-trans-Hexaprenyl diphosphate → all-trans-Heptaprenyl diphosphate + PPi + H+  (cytosol)
   Genes: MBM6990080.1

144. rxn12008, EC 2.5.1.-
   Isopentenyldiphosphate + all-trans-Heptaprenyl diphosphate → Farnesylfarnesylgeraniol + PPi + H+  (cytosol)

145. FACOAL170(ISO), EC 6.2.1.3
   fa11 + ATP + CoA → fa11coa + PPi + AMP  (cytosol)
   Genes: MBM6990487.1 or MBM6990337.1 or MBM6989852.1 or MBM6989851.1 or MBM6990968.1

146. Lysophospholipase L1 (2-acylglycerophosphoethanolamine, n-C18:0) (periplasm), EC 3.1.1.5
   H2O + H+ + L-2-Lysophosphatidylethanolamine → Glycerophosphoethanolamine + ocdca  (cytosol)
   Genes: MBM6991103.1 or MBM6990477.1 or MBM6991202.1 or MBM6991408.1

147. D-glucose-6-phosphate aldose-ketose-isomerase, EC 5.3.1.9
   D-glucose-6-phosphate ⇌ D-fructose-6-phosphate  (cytosol)
   Genes: MBM6990517.1

148. isohexadecanoyl-lipoteichoic acid synthesis (n=24), linked, glucose substituted, EC 2.4.1.52
   24 UDP-glucose + Isohexadecanoyllipoteichoic acid (n=24), linked, unsubstituted ⇌ Isohexadecanoyllipoteichoic acid (n=24), linked, glucose substituted + 24 UDP  (cytosol)
   Genes: MBM6990165.1

149. FACOAL150(ISO), EC 6.2.1.3
   fa3 + ATP + CoA → fa3coa + PPi + AMP  (cytosol)
   Genes: MBM6990487.1 or MBM6990337.1 or MBM6989852.1 or MBM6989851.1 or MBM6990968.1

150. isopentadecanoyl-phosphatidate cytidylyltransferase, EC 2.7.7.41
   1,2-diisopentadecanoyl-sn-glycerol 3-phosphate + CTP → PPi + H+ + CDP-1,2-diisopentadecanoylglycerol  (cytosol)
   Genes: MBM6990841.1

151. 3-Hydroxy-2-methylpropanoate:NAD+ oxidoreductase, EC 1.1.1.31
   3-Hydroxyisobutyrate + NAD ⇌ 3-Oxo-2-methylpropanoate + NADH + H+  (cytosol)
   Genes: MBM6989965.1

152. Dihydrolipoamide:NAD+ oxidoreductase, EC 1.8.1.4
   Dihydrolipoamide + NAD ⇌ Lipoamide + NADH + H+  (cytosol)
   Genes: MBM6991576.1

153. Lysophospholipase L2 (2-acylglycerophosphotidate, n-C14:1), EC 3.1.1.5
   2-tetradec-7-enoyl-sn-glycerol 3-phosphate + H2O → 2 H+ + Glycerol-3-phosphate + tetradecenoate  (cytosol)
   Genes: MBM6991103.1 or MBM6990477.1 or MBM6991202.1 or MBM6991408.1

154. murein D,D-endopeptidase (murein4px4px4p) (periplasm)
   three disacharide linked murein units (tetrapeptide crosslinked tetrapeptide (A2pm->D-ala) & tetrapeptide corsslinked tetrapeptide (A2pm->D-ala)) (middle of chain) + H2O ⇌ three disacharide linked murein units (tetrapeptide crosslinked tetrapeptide (A2pm->D-ala), one uncrosslinked tetrapaptide) (middle of chain)  (cytosol)
   Genes: MBM6991283.1 or MBM6991386.1

155. Maltodextrin phosphorylase (maltohexaose)
   Phosphate + Maltohexaose ⇌ Glucose-1-phosphate + Maltopentaose  (cytosol)
   Genes: MBM6990508.1

156. Maltodextrin phosphorylase (maltopentaose)
   Maltopentaose + Phosphate ⇌ Glucose-1-phosphate + Maltotetraose  (cytosol)
   Genes: MBM6990508.1

157. 1,4-alpha-glucan-branching enzyme
   Phosphate + Glycogen ⇌ Glucose-1-phosphate + glycogen(n-1)  (cytosol)
   Genes: MBM6990508.1

158. glycogen synthase (ADPGlc), EC 2.4.1.21
   glycogen(n-1) + ADPglucose ⇌ Glycogen + ADP  (cytosol)
   Genes: MBM6990509.1

159. 4-amino-2-methyl-5-phosphomethylpyrimidine synthetase
   H2O + NAD + AIR ⇌ NADH + 2 Formate + 4 H+ + 4-Amino-5-phosphomethyl-2-methylpyrimidine  (cytosol)
   Genes: MBM6991466.1

160. Cobalt-precorrin-2 C(20)-methyltransferase, EC 2.1.1.151
   S-Adenosyl-L-methionine + 2 H+ + Cobalt-precorrin 2 ⇌ S-Adenosyl-homocysteine + Cobalt-precorrin 3  (cytosol)
   Genes: MBM6991180.1

161. isoheptadecanoyl-phosphatidate cytidylyltransferase, EC 2.7.7.41
   1,2-diisoheptadecanoyl-sn-glycerol 3-phosphate + CTP → PPi + H+ + CDP-1,2-diisoheptadecanoylglycerol  (cytosol)
   Genes: MBM6990841.1

162. polyphosphate kinase, EC 2.7.4.1
   ATP + PPi + H+ ⇌ ADP + Triphosphate  (cytosol)
   Genes: MBM6990438.1

163. adenylate kinase (Inorganic triphosphate)
   Triphosphate + AMP ⇌ ADP + PPi  (cytosol)
   Genes: MBM6989897.1

164. (S)-2-Aceto-2-hydroxybutanoate pyruvate-lyase (carboxylating), EC 2.2.1.6
   2-Oxobutyrate + 2-Hydroxyethyl-ThPP ⇌ TPP + 2-Aceto-2-hydroxybutanoate  (cytosol)
   Genes: MBM6991129.1 and MBM6991130.1

165. rxn04132
   5-Hydroxyisourate + H2O → CO2 + H+ + (R)-Allantoin  (cytosol)

166. rxn04133
   H2O + 5-Hydroxyisourate → CO2 + H+ + Allantoin  (cytosol)

167. RXN-13329
   NH3 + Glyoxalate → H2O + Iminoglycine  (cytosol)

168. O-Succinylbenzoyl-CoA 1,4-dihydroxy-2-naphthoate-lyase, EC 4.1.3.36
   Succinylbenzoyl-CoA → CoA + 1-4-Dihydroxy-2-naphthoate  (cytosol)

169. TECA4S
   30 UDP-N-acetyl-D-galactosamine + H2O + 30 UDP-glucose → 30 UDP + 30 H+ + 30 UMP + tcam  (cytosol)

170. nitrite Reductase (Ubiquinole-8, periplasm)
   2 H2O + NH3 + 3 Ubiquinone-8 → Nitrite + 2 H+ + 3 Ubiquinol-8  (cytosol)

171. stearoyl-UDP-glucosyltransferase (monoglucosyl)
   1,2-Diacyl-sn-glycerol dioctadecanoyl + UDP-glucose → Monoglucosyl-1,2 distearoylglycerol + UDP  (cytosol)

172. stearoyl-UDP-glucosyltransferase (diglucosyl)
   UDP-glucose + Monoglucosyl-1,2 distearoylglycerol → UDP + Diglucosyl-1,2 distearoylglycerol  (cytosol)

173. stearoyl-lipoteichoic acid synthesis (n=24), linked, unsubstituted, EC 2.7.8.12
   24 CDPglycerol + Diglucosyl-1,2 distearoylglycerol → 24 CMP + 24 H+ + Stearoyllipoteichoic acid (n=24), linked, unsubstituted  (cytosol)

174. stearoyl-lipoteichoic acid synthesis (n=24), linked, glucose substituted, EC 2.4.1.52
   Stearoyllipoteichoic acid (n=24), linked, unsubstituted + 24 UDP-glucose ⇌ Stearoyllipoteichoic acid (n=24), linked, glucose substituted + 24 UDP  (cytosol)
   Genes: MBM6990165.1

175. stearoyl-lipoteichoic acid synthesis (n=24), linked, N-acetylglucosamine substituted, EC 2.7.8.-
   24 UDP-N-acetylglucosamine + Stearoyllipoteichoic acid (n=24), linked, unsubstituted → 24 UDP + Stearoyllipoteichoic acid (n=24), linked, N-acetyl-D-glucosamine  (cytosol)

176. fumarate reductase, EC 1.3.99.1
   Fumarate + 2-Demethylmenaquinol 8 → Succinate + 2-Demethylmenaquinone 8  (cytosol)

177. S-adenosylmethione:2-demethylmenaquinone methyltransferase
   S-Adenosyl-L-methionine + 2-Demethylmenaquinone 8 → S-Adenosyl-homocysteine + H+ + Menaquinone 8  (cytosol)

178. L-Lactate dehydrogenase (menaquinone), EC 1.1.2.3
   Menaquinone 8 + L-Lactate → Menaquinol 8 + Pyruvate  (cytosol)
   Genes: MBM6990343.1 or MBM6990409.1

179. diacylglycerol kinase (n-C18:0), EC 2.7.1.107
   ATP + 1,2-Diacyl-sn-glycerol dioctadecanoyl → ADP + 1,2-dioctadecanoyl-sn-glycerol 3-phosphate  (cytosol)

180. CDP-diacylglycerol synthetase (n-C18:0), EC 2.7.7.41
   1,2-dioctadecanoyl-sn-glycerol 3-phosphate + CTP → CDP-1,2-dioctadecanoylglycerol + PPi + H+  (cytosol)
   Genes: MBM6990841.1

181. Phosphatidylserine syntase (n-C18:0), EC 2.7.8.8
   L-Serine + CDP-1,2-dioctadecanoylglycerol → CMP + 2 H+ + phosphatidylserine dioctadecanoyl  (cytosol)

182. Phosphatidylserine decarboxylase (n-C18:0), EC 4.1.1.65
   phosphatidylserine dioctadecanoyl + 2 H+ → CO2 + phosphatidylethanolamine dioctadecanoyl  (cytosol)

183. Adenosine 3',5'-bisphosphate 3'-phosphohydrolase, EC 3.1.3.7
   H2O + Adenosine 3-5-bisphosphate → Phosphate + AMP  (cytosol)

184. CDP-glycerol:poly(glycerophosphate) glycerophosphotransferase, EC 2.7.8.12
   45 CDPglycerol + N-Acetyl-beta-D-mannosaminyl-1,4-N-acetyl-D- glucosaminyldiphosphoundecaprenol → 45 CMP + 45 H+ + Prenol-45n teichoic acid  (cytosol)

185. Poly(glycerol-phosphate) alpha-glucosyltransferase, EC 2.4.1.52
   45 UDP-glucose + Prenol-45n teichoic acid → 45 UDP + Prenol-45n teichoic acid-glucose substituted  (cytosol)

186. uridine phosphorylase
   Phosphate + Deoxyuridine → Uracil + Ribose 1-phosphate  (cytosol)

187. 4-amino-2-methyl-5-phosphomethylpyrimidine synthetase
   H2O + AIR → 2 Formate + 4 H+ + 4-Amino-5-phosphomethyl-2-methylpyrimidine  (cytosol)

188. RXN-7678
   Chlorophyll b + NADP → 7(1)-Hydroxychlorophyll a + NADPH + O2  (cytosol)

189. rxn47493_c0
   NH3 + phosphoribulosylformimino-AICAR-phosphate → H2O + H+ + D-erythro-imidazol-glycerol-phosphate + AICAR  (cytosol)

190. O3-acetyl-L-serine:thiosulfate 2-amino-2-carboxyethyltransferase (reducing, L-cysteine-forming), EC 2.5.1.47, 2.5.1.49
   H2S2O3 + O-Acetyl-L-serine + trdrd → Sulfite + Acetate + H+ + L-Cysteine + trdox  (cytosol)
   Genes: MBM6990016.1

191. peptide-methionine:thioredoxin-disulfide S-oxidoreductase, EC 1.8.4.12
   Peptide-L-methionine + H2O + trdox ⇌ Peptide-L-methionine (R)-S-oxide + trdrd  (cytosol)
   Genes: MBM6990518.1 or MBM6989856.1